One subsystem of Mus musculus (SchroederLabWSU/ecMMU1868-TPS), a genome-scale metabolic model of Mus musculus: 6163 reactions and 291 genes (part 10 of 33).

1486. Transport of Prostaglandin A2, Lactate Antiport
   Prostaglandin-A2 [cytoplasm] + (S)-Lactate [extracellular] => Prostaglandin-A2 [extracellular] + (S)-Lactate [cytoplasm]

1487. Resistance-Nodulation-Cell Division (RND) TCDB:2.A.60.1.5
   Glutathionyl-Leuc4 [cytoplasm] + Prostaglandin-A2 [extracellular] + Bicarbonate [cytoplasm] => Glutathionyl-Leuc4 [extracellular] + Prostaglandin-A2 [cytoplasm] + Bicarbonate [extracellular]
   Genes: Slco2b1
   MetaNetX MNXR106157

1488. Resistance-Nodulation-Cell Division (RND) TCDB:2.A.60.1.2 (reversible)
   Prostaglandin-A2 [cytoplasm] + Reduced Glutathione [extracellular] + Bicarbonate [extracellular] => Prostaglandin-A2 [extracellular] + Reduced Glutathione [cytoplasm] + Bicarbonate [cytoplasm]
   Genes: Slco2a1
   MetaNetX MNXR106217

1489. Resistance-Nodulation-Cell Division (RND) TCDB:2.A.60.1.5
   1-(S-Glutathionyl)-2,4-Dinitrobenzene [cytoplasm] + Prostaglandin-A2 [extracellular] + Bicarbonate [cytoplasm] => 1-(S-Glutathionyl)-2,4-Dinitrobenzene [extracellular] + Prostaglandin-A2 [cytoplasm] + Bicarbonate [extracellular]
   Genes: Slco2b1
   MetaNetX MNXR106158

1490. Organic anion transporter 5 Utilized transport (reversible)
   Prostaglandin-A2 [cytoplasm] => Prostaglandin-A2 [extracellular]
   Genes: Slc22a27
   MetaNetX MNXR106239

1491. Resistance-Nodulation-Cell Division (RND) TCDB:2.A.60.1.5
   S-Glutathionyl-Ethacrynic-Acid [cytoplasm] + Prostaglandin-A2 [extracellular] + Bicarbonate [cytoplasm] => S-Glutathionyl-Ethacrynic-Acid [extracellular] + Prostaglandin-A2 [cytoplasm] + Bicarbonate [extracellular]
   Genes: Slco2b1
   MetaNetX MNXR106159

1492. Resistance-Nodulation-Cell Division (RND) TCDB:2.A.60.1.14
   S-Glutathionyl-Ethacrynic-Acid [extracellular] + Bicarbonate [extracellular] + Histamine [cytoplasm] => S-Glutathionyl-Ethacrynic-Acid [cytoplasm] + Bicarbonate [cytoplasm] + Histamine [extracellular]
   Genes: Slco1a5
   MetaNetX MNXR106299

1493. ATP-Binding Cassette (ABC) Tcdb:3.A.1.208.15
   S-Glutathionyl-Ethacrynic-Acid [cytoplasm] + ATP [cytoplasm] + H2O [cytoplasm] => S-Glutathionyl-Ethacrynic-Acid [extracellular] + ADP [cytoplasm] + H+ [cytoplasm] + Orthophosphate [cytoplasm]
   Genes: Abcc5

1494. Resistance-Nodulation-Cell Division (RND) TCDB:2.A.60.1.14
   S-Glutathionyl-Ethacrynic-Acid [extracellular] + Bicarbonate [extracellular] + Norepinephrine [cytoplasm] => S-Glutathionyl-Ethacrynic-Acid [cytoplasm] + Bicarbonate [cytoplasm] + Norepinephrine [extracellular]
   Genes: Slco1a5
   MetaNetX MNXR106302

1495. Resistance-Nodulation-Cell Division (RND) TCDB:2.A.60.1.14
   S-Glutathionyl-Ethacrynic-Acid [cytoplasm] + Cholate [extracellular] + Bicarbonate [cytoplasm] => S-Glutathionyl-Ethacrynic-Acid [extracellular] + Cholate [cytoplasm] + Bicarbonate [extracellular]
   Genes: Slco1a5
   MetaNetX MNXR106050

1496. Resistance-Nodulation-Cell Division (RND) TCDB:2.A.60.1.14
   S-Glutathionyl-Ethacrynic-Acid [extracellular] + Bicarbonate [extracellular] + Serotonin [cytoplasm] => S-Glutathionyl-Ethacrynic-Acid [cytoplasm] + Bicarbonate [cytoplasm] + Serotonin [extracellular]
   Genes: Slco1a5
   MetaNetX MNXR106305

1497. Resistance-Nodulation-Cell Division (RND) TCDB:2.A.60.1.14
   S-Glutathionyl-Ethacrynic-Acid [cytoplasm] + Glycocholate [extracellular] + Bicarbonate [cytoplasm] => S-Glutathionyl-Ethacrynic-Acid [extracellular] + Glycocholate [cytoplasm] + Bicarbonate [extracellular]
   Genes: Slco1a5
   MetaNetX MNXR106053

1498. Resistance-Nodulation-Cell Division (RND) TCDB:2.A.60.1.14
   S-Glutathionyl-Ethacrynic-Acid [extracellular] + Acetylcholine [cytoplasm] + Bicarbonate [extracellular] => S-Glutathionyl-Ethacrynic-Acid [cytoplasm] + Acetylcholine [extracellular] + Bicarbonate [cytoplasm]
   Genes: Slco1a5
   MetaNetX MNXR106308

1499. Resistance-Nodulation-Cell Division (RND) TCDB:2.A.60.1.14
   Chenodeoxycholate [extracellular] + S-Glutathionyl-Ethacrynic-Acid [cytoplasm] + Bicarbonate [cytoplasm] => Chenodeoxycholate [cytoplasm] + S-Glutathionyl-Ethacrynic-Acid [extracellular] + Bicarbonate [extracellular]
   Genes: Slco1a5
   MetaNetX MNXR106056

1500. Formation of Sulfochenodeoxycholate
   Chenodeoxycholate + 3'-Phosphoadenylyl Sulfate => Sulfochenodeoxycholate + H+ + Adenosine 3,5-Bismonophosphate  (cytoplasm)
   Genes: Sult2a5

1501. Transport of Bile Acid, Sulfochenodeoxycholate, Active Transport
   Sulfochenodeoxycholate [cytoplasm] + ATP [cytoplasm] + H2O [cytoplasm] => Sulfochenodeoxycholate [extracellular] + ADP [cytoplasm] + H+ [cytoplasm] + Orthophosphate [cytoplasm]
   Genes: Abcg2

1502. Resistance-Nodulation-Cell Division (RND) TCDB:2.A.60.1.14
   S-Glutathionyl-Ethacrynic-Acid [cytoplasm] + Sulfochenodeoxycholate [extracellular] + Bicarbonate [cytoplasm] => S-Glutathionyl-Ethacrynic-Acid [extracellular] + Sulfochenodeoxycholate [cytoplasm] + Bicarbonate [extracellular]
   Genes: Slco1a5
   MetaNetX MNXR106089

1503. Resistance-Nodulation-Cell Division (RND) TCDB:2.A.60.1.14
   S-Glutathionyl-Ethacrynic-Acid [extracellular] + Dopamine [cytoplasm] + Bicarbonate [extracellular] => S-Glutathionyl-Ethacrynic-Acid [cytoplasm] + Dopamine [extracellular] + Bicarbonate [cytoplasm]
   Genes: Slco1a5
   MetaNetX MNXR106311

1504. Resistance-Nodulation-Cell Division (RND) TCDB:2.A.60.1.14
   S-Glutathionyl-Ethacrynic-Acid [cytoplasm] + Bicarbonate [cytoplasm] + Taurocholic acid [extracellular] => S-Glutathionyl-Ethacrynic-Acid [extracellular] + Bicarbonate [extracellular] + Taurocholic acid [cytoplasm]
   Genes: Slco1a5
   MetaNetX MNXR106059

1505. Bicarbonate transport (Na/HCO3 1:3 cotransport)
   3 Bicarbonate [extracellular] + Sodium [extracellular] => 3 Bicarbonate [cytoplasm] + Sodium [cytoplasm]
   Genes: Slc4a4
   MetaNetX MNXR94894

1506. Estradiol glucuronide transport via bicarbonate countertransport
   17Beta-Estradiol 3-Glucosiduronic Acid [extracellular] + Bicarbonate [cytoplasm] => 17Beta-Estradiol 3-Glucosiduronic Acid [cytoplasm] + Bicarbonate [extracellular]
   Genes: Slco1b2
   MetaNetX MNXR97952

1507. 17-beta-D-glucuronide transport (ATP-dependent)
   ATP [cytoplasm] + 17Beta-Estradiol 3-Glucosiduronic Acid [cytoplasm] + H2O [cytoplasm] => ADP [cytoplasm] + 17Beta-Estradiol 3-Glucosiduronic Acid [extracellular] + H+ [cytoplasm] + Orthophosphate [cytoplasm]
   Genes: Abcc4
   MetaNetX MNXR97953

1508. 17Beta-Estradiol 3-Glucosiduronic Acid Transport by ABCa8
   ATP [cytoplasm] + 17Beta-Estradiol 3-Glucosiduronic Acid [extracellular] + H2O [cytoplasm] => ADP [cytoplasm] + 17Beta-Estradiol 3-Glucosiduronic Acid [cytoplasm] + H+ [cytoplasm] + Orthophosphate [cytoplasm]
   Genes: Abca8b

1509. Estradiol glucuronide transport via bicarbonate countertransport (reversible)
   17Beta-Estradiol 3-Glucosiduronic Acid [cytoplasm] + Bicarbonate [extracellular] => 17Beta-Estradiol 3-Glucosiduronic Acid [extracellular] + Bicarbonate [cytoplasm]
   Genes: Slco1b2
   MetaNetX MNXR97952

1510. Estradiol glucuronide transport via bicarbonate countertransport
   17Beta-Estradiol 3-Glucosiduronic Acid [extracellular] + Bicarbonate [cytoplasm] => 17Beta-Estradiol 3-Glucosiduronic Acid [cytoplasm] + Bicarbonate [extracellular]
   Genes: Slco4a1
   MetaNetX MNXR97952

1511. Estradiol glucuronide transport via bicarbonate countertransport (reversible)
   17Beta-Estradiol 3-Glucosiduronic Acid [cytoplasm] + Bicarbonate [extracellular] => 17Beta-Estradiol 3-Glucosiduronic Acid [extracellular] + Bicarbonate [cytoplasm]
   Genes: Slco4a1
   MetaNetX MNXR97952

1512. Estradiol glucuronide transport via bicarbonate countertransport
   17Beta-Estradiol 3-Glucosiduronic Acid [extracellular] + Bicarbonate [cytoplasm] => 17Beta-Estradiol 3-Glucosiduronic Acid [cytoplasm] + Bicarbonate [extracellular]
   Genes: Slco2b1
   MetaNetX MNXR97952

1513. Estradiol glucuronide transport via bicarbonate countertransport (reversible)
   17Beta-Estradiol 3-Glucosiduronic Acid [cytoplasm] + Bicarbonate [extracellular] => 17Beta-Estradiol 3-Glucosiduronic Acid [extracellular] + Bicarbonate [cytoplasm]
   Genes: Slco2b1
   MetaNetX MNXR97952

1514. Estradiol glucuronide transport via bicarbonate countertransport
   17Beta-Estradiol 3-Glucosiduronic Acid [extracellular] + Bicarbonate [cytoplasm] => 17Beta-Estradiol 3-Glucosiduronic Acid [cytoplasm] + Bicarbonate [extracellular]
   Genes: Slco1a5
   MetaNetX MNXR97952

1515. Estradiol glucuronide transport via bicarbonate countertransport (reversible)
   17Beta-Estradiol 3-Glucosiduronic Acid [cytoplasm] + Bicarbonate [extracellular] => 17Beta-Estradiol 3-Glucosiduronic Acid [extracellular] + Bicarbonate [cytoplasm]
   Genes: Slco1a5
   MetaNetX MNXR97952

1516. Estradiol glucuronide transport via bicarbonate countertransport
   17Beta-Estradiol 3-Glucosiduronic Acid [extracellular] + Bicarbonate [cytoplasm] => 17Beta-Estradiol 3-Glucosiduronic Acid [cytoplasm] + Bicarbonate [extracellular]
   Genes: Slco1c1
   MetaNetX MNXR97952

1517. Estradiol glucuronide transport via bicarbonate countertransport (reversible)
   17Beta-Estradiol 3-Glucosiduronic Acid [cytoplasm] + Bicarbonate [extracellular] => 17Beta-Estradiol 3-Glucosiduronic Acid [extracellular] + Bicarbonate [cytoplasm]
   Genes: Slco1c1
   MetaNetX MNXR97952

1518. Estrone 3-sulfate transport via bicarbonate countertransport
   Estrone 3-Sulfate [extracellular] + Bicarbonate [cytoplasm] => Estrone 3-Sulfate [cytoplasm] + Bicarbonate [extracellular]
   Genes: Slco2b1
   MetaNetX MNXR97961

1519. Estrone 3-sulfate transport via bicarbonate countertransport (reversible)
   Estrone 3-Sulfate [cytoplasm] + Bicarbonate [extracellular] => Estrone 3-Sulfate [extracellular] + Bicarbonate [cytoplasm]
   Genes: Slco2b1
   MetaNetX MNXR97961

1520. Estrone-3-sulfate transport via sodium cotransport
   Estrone 3-Sulfate [extracellular] + 2 Sodium [extracellular] => Estrone 3-Sulfate [cytoplasm] + 2 Sodium [cytoplasm]
   Genes: Slc10a1
   MetaNetX MNXR97962

1521. Estrone 3-sulfate transport via bicarbonate countertransport (reversible)
   Estrone 3-Sulfate [cytoplasm] + Bicarbonate [extracellular] => Estrone 3-Sulfate [extracellular] + Bicarbonate [cytoplasm]
   Genes: Slco1c1
   MetaNetX MNXR97961

1522. Estrone 3-sulfate transport via bicarbonate countertransport
   Estrone 3-Sulfate [extracellular] + Bicarbonate [cytoplasm] => Estrone 3-Sulfate [cytoplasm] + Bicarbonate [extracellular]
   Genes: Slco1c1
   MetaNetX MNXR97961

1523. Estrone 3-sulfate transport via bicarbonate countertransport (reversible)
   Estrone 3-Sulfate [cytoplasm] + Bicarbonate [extracellular] => Estrone 3-Sulfate [extracellular] + Bicarbonate [cytoplasm]
   Genes: Slco1a5
   MetaNetX MNXR97961

1524. Estrone 3-sulfate transport via bicarbonate countertransport
   Estrone 3-Sulfate [extracellular] + Bicarbonate [cytoplasm] => Estrone 3-Sulfate [cytoplasm] + Bicarbonate [extracellular]
   Genes: Slco1a5
   MetaNetX MNXR97961

1525. Estrone 3-sulfate transport via bicarbonate countertransport (reversible)
   Estrone 3-Sulfate [cytoplasm] + Bicarbonate [extracellular] => Estrone 3-Sulfate [extracellular] + Bicarbonate [cytoplasm]
   Genes: Slco3a1
   MetaNetX MNXR97961

1526. Estrone 3-sulfate transport via bicarbonate countertransport
   Estrone 3-Sulfate [extracellular] + Bicarbonate [cytoplasm] => Estrone 3-Sulfate [cytoplasm] + Bicarbonate [extracellular]
   Genes: Slco3a1
   MetaNetX MNXR97961

1527. Estrone 3-sulfate transport via bicarbonate countertransport (reversible)
   Estrone 3-Sulfate [cytoplasm] + Bicarbonate [extracellular] => Estrone 3-Sulfate [extracellular] + Bicarbonate [cytoplasm]
   Genes: Slco4a1
   MetaNetX MNXR97961

1528. Estrone 3-sulfate transport via bicarbonate countertransport
   Estrone 3-Sulfate [extracellular] + Bicarbonate [cytoplasm] => Estrone 3-Sulfate [cytoplasm] + Bicarbonate [extracellular]
   Genes: Slco4a1
   MetaNetX MNXR97961

1529. Estrone 3-sulfate transport via bicarbonate countertransport (reversible)
   Estrone 3-Sulfate [cytoplasm] + Bicarbonate [extracellular] => Estrone 3-Sulfate [extracellular] + Bicarbonate [cytoplasm]
   Genes: Slco1b2
   MetaNetX MNXR97961

1530. Estrone 3-sulfate transport via bicarbonate countertransport
   Estrone 3-Sulfate [extracellular] + Bicarbonate [cytoplasm] => Estrone 3-Sulfate [cytoplasm] + Bicarbonate [extracellular]
   Genes: Slco1b2
   MetaNetX MNXR97961

1531. Estrone-Sulphate Transport by ABCa11
   ATP [cytoplasm] + Estrone 3-Sulfate [cytoplasm] + H2O [cytoplasm] => ADP [cytoplasm] + Estrone 3-Sulfate [extracellular] + H+ [cytoplasm] + Orthophosphate [cytoplasm]
   Genes: Abcc4

1532. Estrone-Sulphate Transport by ABCa8
   ATP [cytoplasm] + Estrone 3-Sulfate [extracellular] + H2O [cytoplasm] => ADP [cytoplasm] + Estrone 3-Sulfate [cytoplasm] + H+ [cytoplasm] + Orthophosphate [cytoplasm]
   Genes: Abca8b

1533. Organic anion transporter 5 Utilized transport (reversible)
   Estrone 3-Sulfate [cytoplasm] => Estrone 3-Sulfate [extracellular]
   Genes: Slc22a27
   MetaNetX MNXR106234

1534. Resistance-Nodulation-Cell Division (RND) TCDB:2.A.60.1.5
   Glutathionyl-Leuc4 [cytoplasm] + Estrone 3-Sulfate [extracellular] + Bicarbonate [cytoplasm] => Glutathionyl-Leuc4 [extracellular] + Estrone 3-Sulfate [cytoplasm] + Bicarbonate [extracellular]
   Genes: Slco2b1
   MetaNetX MNXR106121

1535. Organic anion transporter 5 Utilized transport (reversible)
   Estrone 3-Sulfate [cytoplasm] => Estrone 3-Sulfate [extracellular]
   Genes: Slc22a19
   MetaNetX MNXR106234

1536. Resistance-Nodulation-Cell Division (RND) TCDB:2.A.60.1.5
   1-(S-Glutathionyl)-2,4-Dinitrobenzene [cytoplasm] + Estrone 3-Sulfate [extracellular] + Bicarbonate [cytoplasm] => 1-(S-Glutathionyl)-2,4-Dinitrobenzene [extracellular] + Estrone 3-Sulfate [cytoplasm] + Bicarbonate [extracellular]
   Genes: Slco2b1
   MetaNetX MNXR106122

1537. Organic anion transporter 5 Utilized transport (reversible)
   Estrone 3-Sulfate [cytoplasm] => Estrone 3-Sulfate [extracellular]
   Genes: Slc22a26
   MetaNetX MNXR106234

1538. Resistance-Nodulation-Cell Division (RND) TCDB:2.A.60.1.5
   S-Glutathionyl-Ethacrynic-Acid [cytoplasm] + Estrone 3-Sulfate [extracellular] + Bicarbonate [cytoplasm] => S-Glutathionyl-Ethacrynic-Acid [extracellular] + Estrone 3-Sulfate [cytoplasm] + Bicarbonate [extracellular]
   Genes: Slco2b1
   MetaNetX MNXR106123

1539. Organic anion transporter 5 Utilized transport (reversible)
   Estrone 3-Sulfate [cytoplasm] => Estrone 3-Sulfate [extracellular]
   Genes: Slc22a29
   MetaNetX MNXR106234

1540. Organic anion transporter 5 Utilized transport
   Estrone 3-Sulfate [extracellular] => Estrone 3-Sulfate [cytoplasm]
   Genes: Slc22a27
   MetaNetX MNXR106234

1541. Organic anion transporter 5 Utilized transport (reversible)
   Estrone 3-Sulfate [cytoplasm] => Estrone 3-Sulfate [extracellular]
   Genes: Slc22a30
   MetaNetX MNXR106234

1542. Organic anion transporter 5 Utilized transport
   Estrone 3-Sulfate [extracellular] => Estrone 3-Sulfate [cytoplasm]
   Genes: Slc22a19
   MetaNetX MNXR106234

1543. Organic anion transporter 5 Utilized transport (reversible)
   Estrone 3-Sulfate [cytoplasm] => Estrone 3-Sulfate [extracellular]
   Genes: Slc22a28
   MetaNetX MNXR106234

1544. Organic anion transporter 5 Utilized transport
   Estrone 3-Sulfate [extracellular] => Estrone 3-Sulfate [cytoplasm]
   Genes: Slc22a26
   MetaNetX MNXR106234

1545. Organic anion transporter 5 Utilized transport
   Estrone 3-Sulfate [extracellular] => Estrone 3-Sulfate [cytoplasm]
   Genes: Slc22a29
   MetaNetX MNXR106234

1546. Organic anion transporter 5 Utilized transport
   Estrone 3-Sulfate [extracellular] => Estrone 3-Sulfate [cytoplasm]
   Genes: Slc22a30
   MetaNetX MNXR106234

1547. Organic anion transporter 5 Utilized transport
   Estrone 3-Sulfate [extracellular] => Estrone 3-Sulfate [cytoplasm]
   Genes: Slc22a28
   MetaNetX MNXR106234

1548. 7-Dehydrochenodeoxycholic acid transport via bicarbonate countertransport (reversible)
   7-Dehydrochenodeoxycholic acid; 7oxo-3alpha-hydroxy-5beta-cholan-24-oic acid [cytoplasm] + Bicarbonate [extracellular] => 7-Dehydrochenodeoxycholic acid; 7oxo-3alpha-hydroxy-5beta-cholan-24-oic acid [extracellular] + Bicarbonate [cytoplasm]
   Genes: Slc51b

1549. Folate Transport by OATP
   Folate [extracellular] + Bicarbonate [cytoplasm] => Folate [cytoplasm] + Bicarbonate [extracellular]
   Genes: Slco2b1

1550. Folate Transport by ABCa11
   ATP [cytoplasm] + Folate [cytoplasm] + H2O [cytoplasm] => ADP [cytoplasm] + Folate [extracellular] + H+ [cytoplasm] + Orthophosphate [cytoplasm]
   Genes: Abcc1

1551. Folate Transport by Oats
   Folate [extracellular] + Sulfate [cytoplasm] => Folate [cytoplasm] + Sulfate [extracellular]
   Genes: Slc22a7

1552. Folate Transport by ABCa11
   ATP [cytoplasm] + Folate [cytoplasm] + H2O [cytoplasm] => ADP [cytoplasm] + Folate [extracellular] + H+ [cytoplasm] + Orthophosphate [cytoplasm]
   Genes: Abcc2

1553. Folate Transport by Oats
   Folate [extracellular] + Sulfate [cytoplasm] => Folate [cytoplasm] + Sulfate [extracellular]
   Genes: Slc22a8

1554. Folate Transport by ABCa11
   ATP [cytoplasm] + Folate [cytoplasm] + H2O [cytoplasm] => ADP [cytoplasm] + Folate [extracellular] + H+ [cytoplasm] + Orthophosphate [cytoplasm]
   Genes: Abcb4

1555. Folate Transport by OATP
   Folate [extracellular] + Bicarbonate [cytoplasm] => Folate [cytoplasm] + Bicarbonate [extracellular]
   Genes: Slco1a5

1556. Folate Transport by ABCa11
   ATP [cytoplasm] + Folate [cytoplasm] + H2O [cytoplasm] => ADP [cytoplasm] + Folate [extracellular] + H+ [cytoplasm] + Orthophosphate [cytoplasm]
   Genes: Abcc4

1557. Folate transport via proton simport
   Folate [extracellular] + H+ [extracellular] => Folate [cytoplasm] + H+ [cytoplasm]
   Genes: Slc46a1
   MetaNetX MNXR99612

1558. Folate Transport by ABCa11
   ATP [cytoplasm] + Folate [cytoplasm] + H2O [cytoplasm] => ADP [cytoplasm] + Folate [extracellular] + H+ [cytoplasm] + Orthophosphate [cytoplasm]
   Genes: Abcc5

1559. Folate transport via anion exchange
   Folate [extracellular] + Hydroxide Ion [cytoplasm] => Folate [cytoplasm] + Hydroxide Ion [extracellular]
   MetaNetX MNXR105408

1560. Folate Transport by ABCa11
   ATP [cytoplasm] + Folate [cytoplasm] + H2O [cytoplasm] => ADP [cytoplasm] + Folate [extracellular] + H+ [cytoplasm] + Orthophosphate [cytoplasm]
   Genes: Abcg2

1561. Folate Transport via Anion Antiport
   Folate [extracellular] + H2O [cytoplasm] => Folate [cytoplasm] + H2O [extracellular]
   Genes: Slc19a1

1562. Folate Transport by Oats (reversible)
   Folate [cytoplasm] + Sulfate [extracellular] => Folate [extracellular] + Sulfate [cytoplasm]
   Genes: Slc22a7

1563. Facilitated diffusion
   Folate [extracellular] => Folate [cytoplasm]
   Genes: Folr1
   MetaNetX MNXR105408

1564. Folate Transport by Oats (reversible)
   Folate [cytoplasm] + Sulfate [extracellular] => Folate [extracellular] + Sulfate [cytoplasm]
   Genes: Slc22a8

1565. Facilitated diffusion
   Folate [extracellular] => Folate [cytoplasm]
   Genes: Folr2
   MetaNetX MNXR105408

1566. Folate Transport by OATP (reversible)
   Folate [cytoplasm] + Bicarbonate [extracellular] => Folate [extracellular] + Bicarbonate [cytoplasm]
   Genes: Slco2b1

1567. Glycocholic acid 3-sulfate transport via bicarbonate countertransport
   Glycocholic acid 3-sulfate [extracellular] + Bicarbonate [cytoplasm] => Glycocholic acid 3-sulfate [cytoplasm] + Bicarbonate [extracellular]
   Genes: Slco1b2

1568. Glycocholic acid 3-sulfate ABC bile acid transporter
   ATP [cytoplasm] + Glycocholic acid 3-sulfate [cytoplasm] + H2O [cytoplasm] => ADP [cytoplasm] + Glycocholic acid 3-sulfate [extracellular] + H+ [cytoplasm] + Orthophosphate [cytoplasm]
   Genes: Abcc3

1569. Glycocholic acid 3-sulfate transport via bicarbonate countertransport
   Glycocholic acid 3-sulfate [extracellular] + Bicarbonate [cytoplasm] => Glycocholic acid 3-sulfate [cytoplasm] + Bicarbonate [extracellular]
   Genes: Slco2b1

1570. Glycocholic acid 3-sulfate ABC bile acid transporter
   ATP [cytoplasm] + Glycocholic acid 3-sulfate [cytoplasm] + H2O [cytoplasm] => ADP [cytoplasm] + Glycocholic acid 3-sulfate [extracellular] + H+ [cytoplasm] + Orthophosphate [cytoplasm]
   Genes: Abcc4

1571. Glycocholic acid 3-sulfate ABC bile acid transporter
   ATP [cytoplasm] + Glycocholic acid 3-sulfate [cytoplasm] + H2O [cytoplasm] => ADP [cytoplasm] + Glycocholic acid 3-sulfate [extracellular] + H+ [cytoplasm] + Orthophosphate [cytoplasm]
   Genes: Abcc2

1572. Glycocholic acid 3-sulfate ABC bile acid transporter
   ATP [cytoplasm] + Glycocholic acid 3-sulfate [cytoplasm] + H2O [cytoplasm] => ADP [cytoplasm] + Glycocholic acid 3-sulfate [extracellular] + H+ [cytoplasm] + Orthophosphate [cytoplasm]
   Genes: Abcg2

1573. Glycocholic acid 3-sulfate transport via bicarbonate countertransport (reversible)
   Glycocholic acid 3-sulfate [cytoplasm] + Bicarbonate [extracellular] => Glycocholic acid 3-sulfate [extracellular] + Bicarbonate [cytoplasm]
   Genes: Slco1b2

1574. Glycochenodeoxycholic acid 3-sulfate via bicarbonate countertransport
   Glycochenodeoxycholic acid 3-sulfate [extracellular] + Bicarbonate [cytoplasm] => Glycochenodeoxycholic acid 3-sulfate [cytoplasm] + Bicarbonate [extracellular]
   Genes: Slco1b2

1575. Glycochenodeoxycholic acid 3-sulfate ABC bile acid transporter
   ATP [cytoplasm] + Glycochenodeoxycholic acid 3-sulfate [cytoplasm] + H2O [cytoplasm] => ADP [cytoplasm] + Glycochenodeoxycholic acid 3-sulfate [extracellular] + H+ [cytoplasm] + Orthophosphate [cytoplasm]
   Genes: Abcc3

1576. Glycochenodeoxycholic acid 3-sulfate via bicarbonate countertransport
   Glycochenodeoxycholic acid 3-sulfate [extracellular] + Bicarbonate [cytoplasm] => Glycochenodeoxycholic acid 3-sulfate [cytoplasm] + Bicarbonate [extracellular]
   Genes: Slco2b1

1577. Glycochenodeoxycholic acid 3-sulfate ABC bile acid transporter
   ATP [cytoplasm] + Glycochenodeoxycholic acid 3-sulfate [cytoplasm] + H2O [cytoplasm] => ADP [cytoplasm] + Glycochenodeoxycholic acid 3-sulfate [extracellular] + H+ [cytoplasm] + Orthophosphate [cytoplasm]
   Genes: Abcc4

1578. Glycochenodeoxycholic acid 3-sulfate ABC bile acid transporter
   ATP [cytoplasm] + Glycochenodeoxycholic acid 3-sulfate [cytoplasm] + H2O [cytoplasm] => ADP [cytoplasm] + Glycochenodeoxycholic acid 3-sulfate [extracellular] + H+ [cytoplasm] + Orthophosphate [cytoplasm]
   Genes: Abcc2

1579. Glycochenodeoxycholic acid 3-sulfate ABC bile acid transporter
   ATP [cytoplasm] + Glycochenodeoxycholic acid 3-sulfate [cytoplasm] + H2O [cytoplasm] => ADP [cytoplasm] + Glycochenodeoxycholic acid 3-sulfate [extracellular] + H+ [cytoplasm] + Orthophosphate [cytoplasm]
   Genes: Abcg2

1580. Glycochenodeoxycholic acid 3-sulfate via bicarbonate countertransport (reversible)
   Glycochenodeoxycholic acid 3-sulfate [cytoplasm] + Bicarbonate [extracellular] => Glycochenodeoxycholic acid 3-sulfate [extracellular] + Bicarbonate [cytoplasm]
   Genes: Slco1b2

1581. Glycodeoxycholic acid 3-sulfate via bicarbonate countertransport
   Glycodeoxycholic acid 3-sulfate [extracellular] + Bicarbonate [cytoplasm] => Glycodeoxycholic acid 3-sulfate [cytoplasm] + Bicarbonate [extracellular]
   Genes: Slco1b2

1582. Glycodeoxycholic acid 3-sulfate ABC bile acid transporter
   ATP [cytoplasm] + Glycodeoxycholic acid 3-sulfate [cytoplasm] + H2O [cytoplasm] => ADP [cytoplasm] + Glycodeoxycholic acid 3-sulfate [extracellular] + H+ [cytoplasm] + Orthophosphate [cytoplasm]
   Genes: Abcc3

1583. Glycodeoxycholic acid 3-sulfate via bicarbonate countertransport
   Glycodeoxycholic acid 3-sulfate [extracellular] + Bicarbonate [cytoplasm] => Glycodeoxycholic acid 3-sulfate [cytoplasm] + Bicarbonate [extracellular]
   Genes: Slco2b1

1584. Glycodeoxycholic acid 3-sulfate ABC bile acid transporter
   ATP [cytoplasm] + Glycodeoxycholic acid 3-sulfate [cytoplasm] + H2O [cytoplasm] => ADP [cytoplasm] + Glycodeoxycholic acid 3-sulfate [extracellular] + H+ [cytoplasm] + Orthophosphate [cytoplasm]
   Genes: Abcc4

1585. Glycodeoxycholic acid 3-sulfate ABC bile acid transporter
   ATP [cytoplasm] + Glycodeoxycholic acid 3-sulfate [cytoplasm] + H2O [cytoplasm] => ADP [cytoplasm] + Glycodeoxycholic acid 3-sulfate [extracellular] + H+ [cytoplasm] + Orthophosphate [cytoplasm]
   Genes: Abcc2

1586. Glycodeoxycholic acid 3-sulfate ABC bile acid transporter
   ATP [cytoplasm] + Glycodeoxycholic acid 3-sulfate [cytoplasm] + H2O [cytoplasm] => ADP [cytoplasm] + Glycodeoxycholic acid 3-sulfate [extracellular] + H+ [cytoplasm] + Orthophosphate [cytoplasm]
   Genes: Abcg2

1587. Glycodeoxycholic acid 3-sulfate via bicarbonate countertransport (reversible)
   Glycodeoxycholic acid 3-sulfate [cytoplasm] + Bicarbonate [extracellular] => Glycodeoxycholic acid 3-sulfate [extracellular] + Bicarbonate [cytoplasm]
   Genes: Slco1b2

1588. Glycoursodeoxycholic acid 3-sulfate via bicarbonate countertransport
   Glycoursodeoxycholic acid 3-sulfate [extracellular] + Bicarbonate [cytoplasm] => Glycoursodeoxycholic acid 3-sulfate [cytoplasm] + Bicarbonate [extracellular]
   Genes: Slco1b2

1589. Glycoursodeoxycholic acid 3-sulfate ABC bile acid transporter
   ATP [cytoplasm] + Glycoursodeoxycholic acid 3-sulfate [cytoplasm] + H2O [cytoplasm] => ADP [cytoplasm] + Glycoursodeoxycholic acid 3-sulfate [extracellular] + H+ [cytoplasm] + Orthophosphate [cytoplasm]
   Genes: Abcc3

1590. Glycoursodeoxycholic acid 3-sulfate via bicarbonate countertransport
   Glycoursodeoxycholic acid 3-sulfate [extracellular] + Bicarbonate [cytoplasm] => Glycoursodeoxycholic acid 3-sulfate [cytoplasm] + Bicarbonate [extracellular]
   Genes: Slco2b1

1591. Glycoursodeoxycholic acid 3-sulfate ABC bile acid transporter
   ATP [cytoplasm] + Glycoursodeoxycholic acid 3-sulfate [cytoplasm] + H2O [cytoplasm] => ADP [cytoplasm] + Glycoursodeoxycholic acid 3-sulfate [extracellular] + H+ [cytoplasm] + Orthophosphate [cytoplasm]
   Genes: Abcc4

1592. Glycoursodeoxycholic acid 3-sulfate ABC bile acid transporter
   ATP [cytoplasm] + Glycoursodeoxycholic acid 3-sulfate [cytoplasm] + H2O [cytoplasm] => ADP [cytoplasm] + Glycoursodeoxycholic acid 3-sulfate [extracellular] + H+ [cytoplasm] + Orthophosphate [cytoplasm]
   Genes: Abcc2

1593. Glycoursodeoxycholic acid 3-sulfate ABC bile acid transporter
   ATP [cytoplasm] + Glycoursodeoxycholic acid 3-sulfate [cytoplasm] + H2O [cytoplasm] => ADP [cytoplasm] + Glycoursodeoxycholic acid 3-sulfate [extracellular] + H+ [cytoplasm] + Orthophosphate [cytoplasm]
   Genes: Abcg2

1594. Glycoursodeoxycholic acid 3-sulfate via bicarbonate countertransport (reversible)
   Glycoursodeoxycholic acid 3-sulfate [cytoplasm] + Bicarbonate [extracellular] => Glycoursodeoxycholic acid 3-sulfate [extracellular] + Bicarbonate [cytoplasm]
   Genes: Slco1b2

1595. Bicarbonate transport (Cl-/HCO3- exchange) (reversible)
   Chloride [extracellular] + Bicarbonate [cytoplasm] => Chloride [cytoplasm] + Bicarbonate [extracellular]
   Genes: Slc4a2
   MetaNetX MNXR100574

1596. 7-Dehydrochenodeoxycholic acid transport via bicarbonate countertransport (reversible)
   7-Dehydrochenodeoxycholic acid; 7oxo-3alpha-hydroxy-5beta-cholan-24-oic acid [cytoplasm] + Bicarbonate [extracellular] => 7-Dehydrochenodeoxycholic acid; 7oxo-3alpha-hydroxy-5beta-cholan-24-oic acid [extracellular] + Bicarbonate [cytoplasm]
   Genes: Slc51a

1597. Bicarbonate transport (Cl-/HCO3- exchange) (reversible)
   Chloride [extracellular] + Bicarbonate [cytoplasm] => Chloride [cytoplasm] + Bicarbonate [extracellular]
   Genes: Slc4a9
   MetaNetX MNXR100574

1598. 7-Dehydrocholic acid transport via bicarbonate countertransport (reversible)
   7-Dehydrocholic acid; 7-Oxodeoxycholic acid; 7oxo-3alpha,12alpha-Dihydroxy-5beta-cholan-24-oic acid [cytoplasm] + Bicarbonate [extracellular] => 7-Dehydrocholic acid; 7-Oxodeoxycholic acid; 7oxo-3alpha,12alpha-Dihydroxy-5beta-cholan-24-oic acid [extracellular] + Bicarbonate [cytoplasm]
   Genes: Slc51b

1599. Bicarbonate transport (Cl-/HCO3- exchange) (reversible)
   Chloride [extracellular] + Bicarbonate [cytoplasm] => Chloride [cytoplasm] + Bicarbonate [extracellular]
   Genes: Slc4a1
   MetaNetX MNXR100574

1600. 7-Dehydrocholic acid transport via bicarbonate countertransport (reversible)
   7-Dehydrocholic acid; 7-Oxodeoxycholic acid; 7oxo-3alpha,12alpha-Dihydroxy-5beta-cholan-24-oic acid [cytoplasm] + Bicarbonate [extracellular] => 7-Dehydrocholic acid; 7-Oxodeoxycholic acid; 7oxo-3alpha,12alpha-Dihydroxy-5beta-cholan-24-oic acid [extracellular] + Bicarbonate [cytoplasm]
   Genes: Slc51a

1601. Bicarbonate transport (Cl-/HCO3- exchange) (reversible)
   Chloride [extracellular] + Bicarbonate [cytoplasm] => Chloride [cytoplasm] + Bicarbonate [extracellular]
   Genes: Slc4a3
   MetaNetX MNXR100574

1602. Transport of Taurodeoxycholate, Antiport with Bicarbonate
   Bicarbonate [extracellular] + Taurodeoxycholic Acid [cytoplasm] => Bicarbonate [cytoplasm] + Taurodeoxycholic Acid [extracellular]

1603. Bicarbonate transport (Na/HCO3 cotransport) (reversible)
   Bicarbonate [cytoplasm] + Sodium [cytoplasm] => Bicarbonate [extracellular] + Sodium [extracellular]
   Genes: Slc4a7
   MetaNetX MNXR100485

1604. Cholic acid 3-sulfate transport via bicarbonate countertransport (reversible)
   Cholic acid 3-sulfate [cytoplasm] + Bicarbonate [extracellular] => Cholic acid 3-sulfate [extracellular] + Bicarbonate [cytoplasm]
   Genes: Slco2b1

1605. Hyocholic acid transport via bicarbonate countertransport
   Bicarbonate [cytoplasm] + Hyocholic acid; gamma-Muricholate [extracellular] => Bicarbonate [extracellular] + Hyocholic acid; gamma-Muricholate [cytoplasm]
   Genes: Slco1b2

1606. Coprostanol transport via bicarbonate countertransport (reversible)
   Coprostanol [cytoplasm] + Bicarbonate [extracellular] => Coprostanol [extracellular] + Bicarbonate [cytoplasm]
   Genes: Slc51b

1607. Hyocholic acid transport via bicarbonate countertransport
   Bicarbonate [cytoplasm] + Hyocholic acid; gamma-Muricholate [extracellular] => Bicarbonate [extracellular] + Hyocholic acid; gamma-Muricholate [cytoplasm]
   Genes: Slco2b1

1608. Coprostanol transport via bicarbonate countertransport (reversible)
   Coprostanol [cytoplasm] + Bicarbonate [extracellular] => Coprostanol [extracellular] + Bicarbonate [cytoplasm]
   Genes: Slc51a

1609. Hyocholic acid transport via bicarbonate countertransport
   Bicarbonate [cytoplasm] + Hyocholic acid; gamma-Muricholate [extracellular] => Bicarbonate [extracellular] + Hyocholic acid; gamma-Muricholate [cytoplasm]
   Genes: Slc51b

1610. Deoxycholic acid 3-sulfate transport via bicarbonate countertransport (reversible)
   Deoxycholic acid 3-sulfate [cytoplasm] + Bicarbonate [extracellular] => Deoxycholic acid 3-sulfate [extracellular] + Bicarbonate [cytoplasm]
   Genes: Slco2b1

1611. Hyocholic acid transport via bicarbonate countertransport
   Bicarbonate [cytoplasm] + Hyocholic acid; gamma-Muricholate [extracellular] => Bicarbonate [extracellular] + Hyocholic acid; gamma-Muricholate [cytoplasm]
   Genes: Slc51a

1612. Dehydroepiandrosterone sulfate transport via bicarbonate countertransport (reversible)
   3Beta-Hydroxyandrost-5-En-17-One 3-Sulfate [cytoplasm] + Bicarbonate [extracellular] => 3Beta-Hydroxyandrost-5-En-17-One 3-Sulfate [extracellular] + Bicarbonate [cytoplasm]
   Genes: Slco1b2
   MetaNetX MNXR97396

1613. Resistance-Nodulation-Cell Division (RND) TCDB:2.A.60.1.5
   Glutathionyl-Leuc4 [cytoplasm] + 3Beta-Hydroxyandrost-5-En-17-One 3-Sulfate [extracellular] + Bicarbonate [cytoplasm] => Glutathionyl-Leuc4 [extracellular] + 3Beta-Hydroxyandrost-5-En-17-One 3-Sulfate [cytoplasm] + Bicarbonate [extracellular]
   Genes: Slco2b1
   MetaNetX MNXR106124

1614. Dheas intracellular transport (reversible)
   3Beta-Hydroxyandrost-5-En-17-One 3-Sulfate [cytoplasm] => 3Beta-Hydroxyandrost-5-En-17-One 3-Sulfate [endoplasmic_reticulum]
   MetaNetX MNXR97397

1615. Dheas intracellular transport
   3Beta-Hydroxyandrost-5-En-17-One 3-Sulfate [endoplasmic_reticulum] => 3Beta-Hydroxyandrost-5-En-17-One 3-Sulfate [cytoplasm]
   MetaNetX MNXR97397

1616. Organic anion transporter 5 Utilized transport (reversible)
   3Beta-Hydroxyandrost-5-En-17-One 3-Sulfate [cytoplasm] => 3Beta-Hydroxyandrost-5-En-17-One 3-Sulfate [extracellular]
   Genes: Slc22a27
   MetaNetX MNXR97397

1617. Resistance-Nodulation-Cell Division (RND) TCDB:2.A.60.1.5
   1-(S-Glutathionyl)-2,4-Dinitrobenzene [cytoplasm] + 3Beta-Hydroxyandrost-5-En-17-One 3-Sulfate [extracellular] + Bicarbonate [cytoplasm] => 1-(S-Glutathionyl)-2,4-Dinitrobenzene [extracellular] + 3Beta-Hydroxyandrost-5-En-17-One 3-Sulfate [cytoplasm] + Bicarbonate [extracellular]
   Genes: Slco2b1
   MetaNetX MNXR106125

1618. Organic anion transporter 5 Utilized transport (reversible)
   3Beta-Hydroxyandrost-5-En-17-One 3-Sulfate [cytoplasm] => 3Beta-Hydroxyandrost-5-En-17-One 3-Sulfate [extracellular]
   Genes: Slc22a19
   MetaNetX MNXR97397

1619. Resistance-Nodulation-Cell Division (RND) TCDB:2.A.60.1.5
   S-Glutathionyl-Ethacrynic-Acid [cytoplasm] + 3Beta-Hydroxyandrost-5-En-17-One 3-Sulfate [extracellular] + Bicarbonate [cytoplasm] => S-Glutathionyl-Ethacrynic-Acid [extracellular] + 3Beta-Hydroxyandrost-5-En-17-One 3-Sulfate [cytoplasm] + Bicarbonate [extracellular]
   Genes: Slco2b1
   MetaNetX MNXR106126

1620. Organic anion transporter 5 Utilized transport (reversible)
   3Beta-Hydroxyandrost-5-En-17-One 3-Sulfate [cytoplasm] => 3Beta-Hydroxyandrost-5-En-17-One 3-Sulfate [extracellular]
   Genes: Slc22a26
   MetaNetX MNXR97397

1621. Organic anion transporter 5 Utilized transport
   3Beta-Hydroxyandrost-5-En-17-One 3-Sulfate [extracellular] => 3Beta-Hydroxyandrost-5-En-17-One 3-Sulfate [cytoplasm]
   Genes: Slc22a27
   MetaNetX MNXR97397

1622. Organic anion transporter 5 Utilized transport (reversible)
   3Beta-Hydroxyandrost-5-En-17-One 3-Sulfate [cytoplasm] => 3Beta-Hydroxyandrost-5-En-17-One 3-Sulfate [extracellular]
   Genes: Slc22a29
   MetaNetX MNXR97397

1623. Organic anion transporter 5 Utilized transport
   3Beta-Hydroxyandrost-5-En-17-One 3-Sulfate [extracellular] => 3Beta-Hydroxyandrost-5-En-17-One 3-Sulfate [cytoplasm]
   Genes: Slc22a19
   MetaNetX MNXR97397

1624. Organic anion transporter 5 Utilized transport (reversible)
   3Beta-Hydroxyandrost-5-En-17-One 3-Sulfate [cytoplasm] => 3Beta-Hydroxyandrost-5-En-17-One 3-Sulfate [extracellular]
   Genes: Slc22a30
   MetaNetX MNXR97397

1625. Organic anion transporter 5 Utilized transport
   3Beta-Hydroxyandrost-5-En-17-One 3-Sulfate [extracellular] => 3Beta-Hydroxyandrost-5-En-17-One 3-Sulfate [cytoplasm]
   Genes: Slc22a26
   MetaNetX MNXR97397

1626. Organic anion transporter 5 Utilized transport (reversible)
   3Beta-Hydroxyandrost-5-En-17-One 3-Sulfate [cytoplasm] => 3Beta-Hydroxyandrost-5-En-17-One 3-Sulfate [extracellular]
   Genes: Slc22a28
   MetaNetX MNXR97397

1627. Organic anion transporter 5 Utilized transport
   3Beta-Hydroxyandrost-5-En-17-One 3-Sulfate [extracellular] => 3Beta-Hydroxyandrost-5-En-17-One 3-Sulfate [cytoplasm]
   Genes: Slc22a29
   MetaNetX MNXR97397

1628. Organic anion transporter 5 Utilized transport
   3Beta-Hydroxyandrost-5-En-17-One 3-Sulfate [extracellular] => 3Beta-Hydroxyandrost-5-En-17-One 3-Sulfate [cytoplasm]
   Genes: Slc22a30
   MetaNetX MNXR97397

1629. Organic anion transporter 5 Utilized transport
   3Beta-Hydroxyandrost-5-En-17-One 3-Sulfate [extracellular] => 3Beta-Hydroxyandrost-5-En-17-One 3-Sulfate [cytoplasm]
   Genes: Slc22a28
   MetaNetX MNXR97397

1630. Folate Transport by OATP (reversible)
   Folate [cytoplasm] + Bicarbonate [extracellular] => Folate [extracellular] + Bicarbonate [cytoplasm]
   Genes: Slco1a5

1631. Isochenodeoxycholic acid transport via bicarbonate countertransport
   Bicarbonate [cytoplasm] + Isochenodeoxycholic acid; 3beta,7alpha-Dihydroxy-5beta-cholanic acid [extracellular] => Bicarbonate [extracellular] + Isochenodeoxycholic acid; 3beta,7alpha-Dihydroxy-5beta-cholanic acid [cytoplasm]
   Genes: Slco1b2

1632. Glycocholic acid 3-sulfate transport via bicarbonate countertransport (reversible)
   Glycocholic acid 3-sulfate [cytoplasm] + Bicarbonate [extracellular] => Glycocholic acid 3-sulfate [extracellular] + Bicarbonate [cytoplasm]
   Genes: Slco2b1

1633. Isochenodeoxycholic acid transport via bicarbonate countertransport
   Bicarbonate [cytoplasm] + Isochenodeoxycholic acid; 3beta,7alpha-Dihydroxy-5beta-cholanic acid [extracellular] => Bicarbonate [extracellular] + Isochenodeoxycholic acid; 3beta,7alpha-Dihydroxy-5beta-cholanic acid [cytoplasm]
   Genes: Slco2b1

1634. Glycochenodeoxycholic acid 3-sulfate via bicarbonate countertransport (reversible)
   Glycochenodeoxycholic acid 3-sulfate [cytoplasm] + Bicarbonate [extracellular] => Glycochenodeoxycholic acid 3-sulfate [extracellular] + Bicarbonate [cytoplasm]
   Genes: Slco2b1

1635. Isochenodeoxycholic acid transport via bicarbonate countertransport
   Bicarbonate [cytoplasm] + Isochenodeoxycholic acid; 3beta,7alpha-Dihydroxy-5beta-cholanic acid [extracellular] => Bicarbonate [extracellular] + Isochenodeoxycholic acid; 3beta,7alpha-Dihydroxy-5beta-cholanic acid [cytoplasm]
   Genes: Slc51b

1636. Glycodeoxycholic acid 3-sulfate via bicarbonate countertransport (reversible)
   Glycodeoxycholic acid 3-sulfate [cytoplasm] + Bicarbonate [extracellular] => Glycodeoxycholic acid 3-sulfate [extracellular] + Bicarbonate [cytoplasm]
   Genes: Slco2b1

Subsystem: Transport, extracellular